One subsystem of iAL1006 (Fxe/biomodels), a genome-scale metabolic model of an organism or community that the file does not name: 303 reactions and 99 genes (part 2 of 2).
The model file names no subsystems; reactions are grouped by the subsystem or pathway that their identifiers have in BiGG, VMH, KEGG or MetaCyc, so a group may be only a fragment of its pathway.

reaction | equation | compartment | EC | gene rule | PMID
L-ribulose permease | L-ribulose [extracellular] => L-ribulose [cytosol] | several | - | - | -
L-serine permease | L-serine [extracellular] <=> L-serine [cytosol] | several | - | Pc21g04450 or Pc13g03760 or Pc13g03760 or Pc12g14370 or Pc22g02240 | -
serine mitochondrial permease | L-serine [cytosol] <=> L-serine [mitochondria] | several | - | - | -
2-oxobutanoate mitochondrial permease | 2-oxobutanoate [cytosol] <=> 2-oxobutanoate [mitochondria] | several | - | - | -
2-isopropylmalate mitochondrial permease | 2-isopropylmalate [cytosol] <=> 2-isopropylmalate [mitochondria] | several | - | - | -
2-dehydropantoate mitochondrial permease | 2-dehydropantoate [cytosol] <=> 2-dehydropantoate [mitochondria] | several | - | - | -
2-acetolactate mitochondrial permease | 2-acetolactate [cytosol] <=> 2-acetolactate [mitochondria] | several | - | - | -
glycine permease | glycine [cytosol] <=> glycine [extracellular] | several | - | Pc21g04450 or Pc13g03760 or Pc13g03760 or Pc12g14370 or Pc22g02240 | -
glycerol permease | glycerol [extracellular] <=> glycerol [cytosol] | several | - | - | -
glutathione permease | glutathione [cytosol] <=> glutathione [extracellular] | several | - | - | -
octadecadienoate plasma membrane diffusion | octadecadienoate [cytosol] <=> octadecadienoate [extracellular] | several | - | - | -
octadecatrienoate plasma membrane diffusion | octadecatrienoate [cytosol] <=> octadecatrienoate [extracellular] | several | - | - | -
chitosan permease | chitosan [extracellular] <=> chitosan [cytosol] | several | - | - | -
cellobiose permease | cellobiose [extracellular] <=> cellobiose [cytosol] | several | - | Pc22g07870 or Pc22g21260 | -
ACV diffusion | N-[L-5-amino-5-carboxypentanoyl]-L-cysteinyl-D-valine [cytosol] <=> N-[L-5-amino-5-carboxypentanoyl]-L-cysteinyl-D-valine [extracellular] | several | - | - | -
5,10-methylenetetrahydrofolate mitochondrial permease | 5,10-methylenetetrahydrofolate [cytosol] <=> 5,10-methylenetetrahydrofolate [mitochondria] | several | - | - | -
5-aminolevulinate mitochondrial permease | 5-aminolevulinate [cytosol] <=> 5-aminolevulinate [mitochondria] | several | - | - | -
5-methyltetrahydrofolate mitochondrial permease | 5-methyltetrahydrofolate [cytosol] <=> 5-methyltetrahydrofolate [mitochondria] | several | - | - | -
acetylcarnitine/carnitine mitochondrial shuttle | acetylcarnitine [cytosol] + carnitine [mitochondria] => acetylcarnitine [mitochondria] + carnitine [cytosol] | several | - | Pc22g00520 | -
3-hydroxykynurenine mitochondrial permease | 3-hydroxykynurenine [cytosol] <=> 3-hydroxykynurenine [mitochondria] | several | - | - | -
4-methyl-2-oxopentanoate mitochondrial permease | 4-methyl-2-oxopentanoate [cytosol] <=> 4-methyl-2-oxopentanoate [mitochondria] | several | - | - | -
5,10-methenyltetrahydrofolate mitochondrial permease | 5,10-methenyltetrahydrofolate [cytosol] <=> 5,10-methenyltetrahydrofolate [mitochondria] | several | - | - | -
butyrylcarnitine/carnitine mitochondrial shuttle | butyrylcarnitine [cytosol] + carnitine [mitochondria] => butyrylcarnitine [mitochondria] + carnitine [cytosol] | several | - | Pc22g00520 | -
cyanate permease | cyanate [extracellular] <=> cyanate [cytosol] | several | - | - | -
H2SO3 permease | sulfite [cytosol] <=> sulfite [extracellular] | several | - | - | -
hypoxanthine permease | hypoxanthine [extracellular] <=> hypoxanthine [cytosol] | several | - | - | -
L-2-aminoadipate permease | L-2-aminoadipate [cytosol] <=> L-2-aminoadipate [extracellular] | several | - | - | -
L-alanine permease | L-alanine [extracellular] <=> L-alanine [cytosol] | several | - | Pc21g04450 or Pc13g03760 or Pc13g03760 or Pc12g14370 or Pc22g02240 | -
L-alanine peroxisomal permease | L-alanine [cytosol] <=> L-alanine [peroxisome] | several | - | - | -
L-arabinose permease | L-arabinose [cytosol] <=> L-arabinose [extracellular] | several | - | - | -
L-arabitol permease | L-arabinitol [extracellular] <=> L-arabinitol [cytosol] | several | - | - | -
L-arginine permease | L-arginine [extracellular] <=> L-arginine [cytosol] | several | - | Pc21g04450 or Pc13g03760 or Pc13g03760 or Pc12g14370 or Pc22g02240 or Pc16g03940 or Pc22g09290 or Pc12g05510 | -
2-oxy-but-3-enoate diffusion | 2-oxy-but-3-enoate [cytosol] <=> 2-oxy-but-3-enoate [extracellular] | several | - | - | -
stearate plasma membrane diffusion | stearate [cytosol] <=> stearate [extracellular] | several | - | - | -
4-hydroxyphenoxyacetate peroxisomal membrane diffusion | 4-hydroxyphenoxyacetate [cytosol] <=> 4-hydroxyphenoxyacetate [peroxisome] | several | - | - | -
2-hydroxyphenylacetate peroxisomal membrane diffusion | 2-hydroxyphenylacetate [cytosol] <=> 2-hydroxyphenylacetate [peroxisome] | several | - | - | -
decanoate peroxisomal membrane diffusion | decanoate [cytosol] <=> decanoate [peroxisome] | several | - | - | -
CO2 peroxisomal membrane diffusion | CO2 [cytosol] <=> CO2 [peroxisome] | several | - | - | -
heptadecanoate peroxisomal membrane diffusion | heptadecanoate [cytosol] <=> heptadecanoate [peroxisome] | several | - | - | -
H2O peroxisomal membrane diffusion | H2O [cytosol] <=> H2O [peroxisome] | several | - | - | -
laurate peroxisomal membrane diffusion | laurate [cytosol] <=> laurate [peroxisome] | several | - | - | -
icosanoate peroxisomal membrane diffusion | icosanoate [cytosol] <=> icosanoate [peroxisome] | several | - | - | -
O2 peroxisomal membrane diffusion | O2 [cytosol] <=> O2 [peroxisome] | several | - | - | -
myristate peroxisomal membrane diffusion | myristate [cytosol] <=> myristate [peroxisome] | several | - | - | -
laurate plasma membrane diffusion | laurate [cytosol] <=> laurate [extracellular] | several | - | - | -
icosanoate plasma membrane diffusion | icosanoate [cytosol] <=> icosanoate [extracellular] | several | - | - | -
margarate plasma membrane diffusion | heptadecanoate [cytosol] <=> heptadecanoate [extracellular] | several | - | - | -
L-lactate plasma membrane diffusion | (S)-lactate [cytosol] <=> (S)-lactate [extracellular] | several | - | - | -
heptanoate plasma membrane diffusion | heptanoate [cytosol] <=> heptanoate [extracellular] | several | - | - | -
hexanoate plasma membrane diffusion | hexanoate [cytosol] <=> hexanoate [extracellular] | several | - | - | -
hexadecenoate plasma membrane diffusion | hexadecenoate [cytosol] <=> hexadecenoate [extracellular] | several | - | - | -
myristate plasma membrane diffusion | myristate [cytosol] <=> myristate [extracellular] | several | - | - | -
methanol plasma membrane diffusion | methanol [cytosol] <=> methanol [extracellular] | several | - | - | -
L-leucine permease | L-leucine [cytosol] <=> L-leucine [extracellular] | several | - | Pc21g04450 or Pc13g03760 or Pc13g03760 or Pc12g14370 or Pc22g02240 | -
L-lysine permease | L-lysine [cytosol] <=> L-lysine [extracellular] | several | - | Pc21g04450 or Pc13g03760 or Pc13g03760 or Pc12g14370 or Pc22g02240 or Pc14g00150 | -
L-iditol permease | L-iditol [extracellular] <=> L-iditol [cytosol] | several | - | - | -
L-isoleucine permease | L-isoleucine [cytosol] <=> L-isoleucine [extracellular] | several | - | Pc21g04450 or Pc13g03760 or Pc13g03760 or Pc12g14370 or Pc22g02240 | -
L-phenylalanine permease | L-phenylalanine [extracellular] <=> L-phenylalanine [cytosol] | several | - | Pc21g04450 or Pc13g03760 or Pc13g03760 or Pc12g14370 or Pc22g02240 | -
L-proline permease | L-proline [cytosol] <=> L-proline [extracellular] | several | - | Pc21g04450 or Pc13g03760 or Pc13g03760 or Pc12g14370 or Pc22g02240 | -
L-methionine permease | L-methionine [extracellular] <=> L-methionine [cytosol] | several | - | Pc21g04450 or Pc13g03760 or Pc13g03760 or Pc12g14370 or Pc22g02240 or Pc18g03480 | -
L-methionine mitochondrial permease | L-methionine [cytosol] <=> L-methionine [mitochondria] | several | - | - | -
L-ornithine permease | L-ornithine [cytosol] <=> L-ornithine [extracellular] | several | - | - | -
O-acetyl-L-homoserine mitochondrial permease | O-acetyl-L-homoserine [cytosol] <=> O-acetyl-L-homoserine [mitochondria] | several | - | - | -
palmitoylcarnitine/carnitine mitochondrial shuttle | palmitoylcarnitine [cytosol] + carnitine [mitochondria] => palmitoylcarnitine [mitochondria] + carnitine [cytosol] | several | - | Pc22g00520 | -
pentadecanoyl-CoA peroxisomal permease | pentadecanoyl-CoA [cytosol] <=> pentadecanoyl-CoA [peroxisome] | several | - | Pc16g09390 or Pc13g11640 | -
phenoxymethylpenicillin peroxisomal permease | phenoxymethylpenicillin [peroxisome] <=> phenoxymethylpenicillin [cytosol] | several | - | - | -
phenoxymethylpenicillin permease | phenoxymethylpenicillin [extracellular] <=> phenoxymethylpenicillin [cytosol] | several | - | - | -
palmitoyl-CoA peroxisomal permease | palmitoyl-CoA [cytosol] <=> palmitoyl-CoA [peroxisome] | several | - | Pc16g09390 or Pc13g11640 | -
penicillin G peroxisomal permease | benzylpenicillin [peroxisome] <=> benzylpenicillin [cytosol] | several | - | - | -
penicillin G permease | benzylpenicillin [extracellular] <=> benzylpenicillin [cytosol] | several | - | - | -
tridecanoyl-CoA peroxisomal permease | tridecanoyl-CoA [cytosol] <=> tridecanoyl-CoA [peroxisome] | several | - | Pc16g09390 or Pc13g11640 | -
stearoyl-CoA peroxisomal permease | stearoyl-CoA [cytosol] <=> stearoyl-CoA [peroxisome] | several | - | Pc16g09390 or Pc13g11640 | -
urea peroxosomal permease | urea [cytosol] <=> urea [peroxisome] | several | - | Pc16g09650 or Pc22g01110 | -
xanthine peroxisomal permease | xanthine [cytosol] <=> xanthine [peroxisome] | several | - | - | -
ethanol plasma membrane diffusion | ethanol [cytosol] <=> ethanol [extracellular] | several | - | - | -
formate plasma membrane diffusion | formate [cytosol] <=> formate [extracellular] | several | - | - | -
CO2 plasma membrane diffusion | CO2 [cytosol] <=> CO2 [extracellular] | several | - | - | -
decanoate plasma membrane diffusion | decanoate [cytosol] <=> decanoate [extracellular] | several | - | - | -
artificial protein permease | artificial protein [cytosol] <=> artificial protein [extracellular] | several | - | - | -
butyrate  plasma membrane diffusion | butyrate [cytosol] <=> butyrate [extracellular] | several | - | - | -
4-hydroxyphenoxyacetate  plasma membrane diffusion | 4-hydroxyphenoxyacetate [cytosol] <=> 4-hydroxyphenoxyacetate [extracellular] | several | - | - | -
acetate plasma membrane diffusion | acetate [cytosol] <=> acetate [extracellular] | several | - | - | -
H2O plasma membrane diffusion | H2O [cytosol] <=> H2O [extracellular] | several | - | - | -
heptadecenoate plasma membrane diffusion | heptadecenoate [cytosol] <=> heptadecenoate [extracellular] | several | - | - | -
dihydroorotate dehydrogenase | (S)-dihydroorotate [cytosol] + ubiquinone [mitochondria] => orotate [cytosol] + ubiquinol [mitochondria] | several | - | Pc22g21410 | -
orotate mitochondrial permease | orotate [cytosol] <=> orotate [mitochondria] | several | - | - | -
L-tyrosine permease | L-tyrosine [extracellular] <=> L-tyrosine [cytosol] | several | - | Pc21g04450 or Pc13g03760 or Pc13g03760 or Pc12g14370 or Pc22g02240 | -
L-tyrosine mitochondrial permease | L-tyrosine [cytosol] <=> L-tyrosine [mitochondria] | several | - | - | -
L-sorbose permease | L-sorbose [cytosol] <=> L-sorbose [extracellular] | several | - | - | -
maltotriose permease | maltotriose [extracellular] <=> maltotriose [cytosol] | several | - | - | -
maltose permease | maltose [extracellular] <=> maltose [cytosol] | several | - | Pc12g01810 or Pc12g07880 or Pc20g12640 or Pc22g07870 or Pc22g21260 | -
L-valine permease | L-valine [cytosol] <=> L-valine [extracellular] | several | - | Pc21g04450 or Pc13g03760 or Pc13g03760 or Pc12g14370 or Pc22g02240 | -
4-hydroxyphenoxymethylpenicillin peroxisomal permease | 4-hydroxyphenoxymethylpenicillin [peroxisome] <=> 4-hydroxyphenoxymethylpenicillin [cytosol] | several | - | - | -
4-hydroxyphenoxymethylpenicillin permease | 4-hydroxyphenoxymethylpenicillin [cytosol] <=> 4-hydroxyphenoxymethylpenicillin [extracellular] | several | - | - | -
2-hydroxybenzylpenicillin peroxisomal permease | 2-hydroxybenzylpenicillin [peroxisome] <=> 2-hydroxybenzylpenicillin [cytosol] | several | - | - | -
2-hydroxybenzylpenicillin permease | 2-hydroxybenzylpenicillin [cytosol] <=> 2-hydroxybenzylpenicillin [extracellular] | several | - | - | -
8-hydroxypenillic acid peroxisomal permease | 8-hydroxypenillic acid [peroxisome] <=> 8-hydroxypenillic acid [cytosol] | several | - | - | -
8-hydroxypenillic acid permease | 8-hydroxypenillic acid [cytosol] <=> 8-hydroxypenillic acid [extracellular] | several | - | - | -
6-aminopenicillanate peroxisomal permease | 6-aminopenicillanate [peroxisome] <=> 6-aminopenicillanate [cytosol] | several | - | - | -
6-aminopenicillanate permease | 6-aminopenicillanate [cytosol] <=> 6-aminopenicillanate [extracellular] | several | - | - | -
O2 mitochondrial membrane diffusion | O2 [cytosol] <=> O2 [mitochondria] | several | - | - | -
NH3 mitochondrial membrane diffusion | NH3 [cytosol] <=> NH3 [mitochondria] | several | - | - | -
uridine permease | uridine [cytosol] <=> uridine [extracellular] | several | - | Pc20g01900 or Pc13g12140 | -
urea permease | urea [cytosol] <=> urea [extracellular] | several | - | - | -
uracil permease | uracil [cytosol] <=> uracil [extracellular] | several | - | Pc20g01900 or Pc13g12140 | -
trehalose permease | alpha,alpha-trehalose [cytosol] <=> alpha,alpha-trehalose [extracellular] | several | - | Pc22g07870 or Pc22g21260 | -
xylitol permease | xylitol [cytosol] <=> xylitol [extracellular] | several | - | - | -
xylans permease | xylans [extracellular] <=> xylans [cytosol] | several | - | - | -
xanthine permease | xanthine [cytosol] <=> xanthine [extracellular] | several | - | - | -
valerate permease | valerate [cytosol] <=> valerate [extracellular] | several | - | - | -
nitrite permease | nitrite [cytosol] <=> nitrite [extracellular] | several | - | - | -
sulfide permease | H2S [cytosol] <=> H2S [extracellular] | several | - | - | -
anthranilate permease | anthranilate [cytosol] <=> anthranilate [extracellular] | several | - | - | -
benzylpenicilloic acid permease | benzylpenicilloic acid [cytosol] <=> benzylpenicilloic acid [extracellular] | several | - | - | -
(R)-lactate peroxisomal permease | (R)-lactate [cytosol] <=> (R)-lactate [peroxisome] | several | - | - | -
(-)-ureidoglycolate peroxisomal permease | (-)-ureidoglycolate [cytosol] <=> (-)-ureidoglycolate [peroxisome] | several | - | - | -
allantoate peroxisomal permease | allantoate [cytosol] <=> allantoate [peroxisome] | several | - | Pc22g24410 | -
CO2 mitochondrial membrane diffusion | CO2 [cytosol] <=> CO2 [mitochondria] | several | - | - | -
ethanol mitochondrial membrane diffusion | ethanol [cytosol] <=> ethanol [mitochondria] | several | - | - | -
acetoacetate mitochondrial membrane diffusion | acetoacetate [cytosol] <=> acetoacetate [mitochondria] | several | - | - | -
undecanoylcarnitine/carnitine mitochondrial shuttle | undecanoylcarnitine [cytosol] + carnitine [mitochondria] => undecanoylcarnitine [mitochondria] + carnitine [cytosol] | several | - | Pc22g00520 | -
acetaldehyde mitochondrial membrane diffusion | acetaldehyde [cytosol] <=> acetaldehyde [mitochondria] | several | - | - | -
tetrahydrofolate mitochondrial permease | tetrahydrofolate [cytosol] <=> tetrahydrofolate [mitochondria] | several | - | - | -
tridecanoylcarnitine/carnitine mitochondrial shuttle | tridecanoylcarnitine [cytosol] + carnitine [mitochondria] => tridecanoylcarnitine [mitochondria] + carnitine [cytosol] | several | - | Pc22g00520 | -
H2O mitochondrial membrane diffusion | H2O [mitochondria] <=> H2O [cytosol] | several | - | - | -
H2S mitochondrial membrane diffusion | H2S [cytosol] <=> H2S [mitochondria] | several | - | - | -
nitrate permease | nitrate [extracellular] <=> nitrate [cytosol] | several | - | Pc13g11470 | -
octanoylpenicillin permease | octanoylpenicillin [extracellular] <=> octanoylpenicillin [cytosol] | several | - | - | -
octanoylpenicillin peroxisomal permease | octanoylpenicillin [peroxisome] <=> octanoylpenicillin [cytosol] | several | - | - | -
oxalate permease | oxalate [extracellular] <=> oxalate [cytosol] | several | - | - | -
oxaloacetate permease | oxaloacetate [extracellular] <=> oxaloacetate [cytosol] | several | - | - | -
oxaloacetate mitochondrial permease | oxaloacetate [cytosol] <=> oxaloacetate [mitochondria] | several | - | Pc21g07550 | -
melibiose permease | melibiose [extracellular] <=> melibiose [cytosol] | several | - | - | -
myo-inositol permease | myo-inositol [extracellular] <=> myo-inositol [cytosol] | several | - | Pc13g01920 or Pc16g03650 or Pc20g00130 | -
N-acetyl-D-glucosamine permease | N-acetyl-D-glucosamine [extracellular] <=> N-acetyl-D-glucosamine [cytosol] | several | - | - | -
nicotinamide permease | nicotinamide [extracellular] <=> nicotinamide [cytosol] | several | - | - | -
sulfate permease | sulfate [cytosol] <=> sulfate [extracellular] | several | - | Pc16g10020 or Pc21g19360 | -
sulfur permease | sulfur [cytosol] <=> sulfur [extracellular] | several | - | - | -
quinolinate permease | quinolinate [cytosol] <=> quinolinate [extracellular] | several | - | - | -
ribose permease | D-ribose [extracellular] <=> D-ribose [cytosol] | several | - | - | -
starch permease | starch [extracellular] <=> starch [cytosol] | several | - | - | -
phosphate permease | phosphate [extracellular] <=> phosphate [cytosol] | several | - | - | -
pimelate permease | pimelate [extracellular] <=> pimelate [cytosol] | several | - | - | -
propanoate permease | propionate [extracellular] <=> propionate [cytosol] | several | - | - | -
propionate mitochondrial permease | propionate [cytosol] <=> propionate [mitochondria] | several | - | - | -
pyruvate permease | pyruvate [extracellular] <=> pyruvate [cytosol] | several | - | - | -
pyruvate mitochondrial permease | pyruvate [cytosol] <=> pyruvate [mitochondria] | several | - | - | -
pyruvate peroxisomal permease | pyruvate [cytosol] <=> pyruvate [peroxisome] | several | - | - | -
L-2-aminoadipate peroxisomal permease | L-2-aminoadipate [cytosol] <=> L-2-aminoadipate [peroxisome] | several | - | - | -
isopenicillin N peroxisomal permease | isopenicillin N [peroxisome] <=> isopenicillin N [cytosol] | several | - | - | -
isopenicillin N permease | isopenicillin N [cytosol] <=> isopenicillin N [extracellular] | several | - | - | -
myristoyl-CoA peroxisomal permease | myristoyl-CoA [cytosol] <=> myristoyl-CoA [peroxisome] | several | - | Pc16g09390 or Pc13g11640 | -
L-lysine peroxisomal permease | L-lysine [cytosol] <=> L-lysine [peroxisome] | several | - | - | -
lauroyl-CoA peroxisomal permease | lauroyl-CoA [cytosol] <=> lauroyl-CoA [peroxisome] | several | - | Pc16g09390 or Pc13g11640 | -
octanoyl-CoA peroxisomal permease | octanoyl-CoA [cytosol] <=> octanoyl-CoA [peroxisome] | several | - | Pc16g09390 or Pc13g11640 | -
nonanoate plasma membrane diffusion | nonanoate [cytosol] <=> nonanoate [extracellular] | several | - | - | -
D-gluconate permease | D-gluconate [extracellular] <=> D-gluconate [cytosol] | several | - | - | -
D-glucosamine permease | D-glucosamine [extracellular] <=> D-glucosamine [cytosol] | several | - | - | -
octadecenoate plasma membrane diffusion | octadecenoate [cytosol] <=> octadecenoate [extracellular] | several | - | - | -
octanoate plasma membrane diffusion | octanoate [cytosol] <=> octanoate [extracellular] | several | - | - | -
ferrocytochrome-c:oxygen oxidoreductase | 4 ferrocytochrome c [mitochondria] + 8 H(+) (energy metabolism) [mitochondria] + O2 [mitochondria] => 4 ferricytochrome c [mitochondria] + 2 H2O [mitochondria] + 8 H(+) (energy metabolism) [cytosol] | several | - | - | -
NADPH:ferricytochrome oxidoreductase | 2 ferricytochrome c [mitochondria] + NADPH [cytosol] => 2 ferrocytochrome c [mitochondria] + NADP(+) [cytosol] | several | - | Pc21g13280 | -
ubiquinol:ferricytochrome-c oxidoreductase | 2 ferricytochrome c [mitochondria] + 4 H(+) (energy metabolism) [mitochondria] + ubiquinol [mitochondria] => 2 ferrocytochrome c [mitochondria] + 4 H(+) (energy metabolism) [cytosol] + ubiquinone [mitochondria] | several | - | Pc21g10160 and Pc12g05480 and Pc22g05840 and Pc22g17890 and Pc13g12390 | -

Subsystem: Transport